Nucleotide sugar metabolism in Escherichia coli DEC10F
Subsystem of AGORA2 Escherichia coli DEC10F, a genome-scale metabolic model of Escherichia coli DEC10F, version 2.01. It holds 6 reactions and 10 genes.

- D-Glucose 1-phosphate + GTP + H+ => GDP-glucose + Diphosphate in the cytosol. GTP:alpha-D-glucose-1-phosphate guanylyltransferase, encoded by BD14_RS19625 or WP_000011601.1.
- CDP-3,6-dideoxy-D-glucose <=> CDP-3,6-dideoxy-D-mannose in the cytosol. CDP-3,6-dideoxy-D-glucose 2-epimerase, encoded by BD14_RS12795 or WP_000734414.1 or BD14_RS03615 or WP_000866672.1.
- ADP + D-Glucose 1-phosphate + H+ <=> ADP alpha-D-glucoside(2-) + phosphate in the cytosol. ADP:glucose-1-phosphate adenylyltransferase, encoded by WP_001090394.1.
- dTTP + D-Glucose 1-phosphate + H+ => dTDP-glucose(2-) + Diphosphate in the cytosol. Glucose-1-Phosphate Thymidylyltransferase (EC 2.7.7.24), encoded by BD14_RS23285.
- dTDP-glucose(2-) => dTDP-4-dehydro-6-deoxy-alpha-D-glucose(2-) + H2O in the cytosol. DTDPglucose 4, 6-Dehydratase (EC 4.2.1.46), no gene assigned.
- ADP + H+ + alpha-D-Ribose 5-phosphate <=> ADPribose + phosphate in the cytosol. ADP:D-ribose-5-phosphate adenylyltransferase, encoded by BD14_RS24060 or WP_000859525.1.

Genes: BD14_RS19625, WP_000011601.1, BD14_RS12795, WP_000734414.1, BD14_RS03615, WP_000866672.1, WP_001090394.1, BD14_RS23285, BD14_RS24060, WP_000859525.1